# Nucleotide excision repair - Streptococcus pneumoniae INV104 (serotype 1)
KEGG pathway sni03420
Organism: Streptococcus pneumoniae INV104 (serotype 1) (Prokaryotes > Bacteria > Bacilli > Streptococcus)
The steps and any description are KEGG's general ones. This genome's genes are matched to them by orthology.
Class: Genetic Information Processing > Replication and repair

[Genes]
  trcF (INV104_00060): putative putative transcription-repair coupling factor [K03723; EC 5.6.2.4]
  uvrA (INV104_01530): UvrABC system protein A (UvrA protein) [K03701]
  uvrB (INV104_10650): UvrABC system protein B (UvrB protein) [K03702]
  uvrC (INV104_05160): UvrABC DNA repair system protein C [K03703]
  pcrA (INV104_09400): putative ATP-dependent DNA helicase [K03657; EC 5.6.2.4]
  polA (INV104_00260): DNA polymerase I [K02335; EC 2.7.7.7]
  lig (INV104_09670): DNA ligase [K01972; EC 6.5.1.2]
